E_coli_K12_iJO1366 (ankueken/SCC): tRNA Charging
Organism: Escherichia coli str. K-12 substr. MG1655
22 reactions and 24 genes.

1. Alanyl-tRNA synthetase (ALATRS), EC 6.1.1.7
   L-Alanine + ATP + tRNA(Ala) -> L-Alanyl-tRNA(Ala) + AMP + Diphosphate  (cytosol)
   Genes: alaS

2. Arginyl-tRNA synthetase (ARGTRS), EC 6.1.1.19
   L-Arginine + ATP + tRNA(Arg) -> AMP + L-Arginyl-tRNA(Arg) + Diphosphate  (cytosol)
   Genes: argS

3. Asparaginyl-tRNA synthetase (ASNTRS), EC 6.1.1.22
   L-Asparagine + ATP + tRNA(Asn) -> AMP + L-Asparaginyl-tRNA(Asn) + Diphosphate  (cytosol)
   Genes: asnS

4. Aspartyl-tRNA synthetase (ASPTRS), EC 6.1.1.12
   L-Aspartate + ATP + tRNA(Asp) -> AMP + L-Aspartyl-tRNA(Asp) + Diphosphate  (cytosol)
   Genes: aspS

5. Cysteinyl-tRNA synthetase (CYSTRS), EC 6.1.1.16
   ATP + L-Cysteine + tRNA(Cys) -> AMP + L-Cysteinyl-tRNA(Cys) + Diphosphate  (cytosol)
   Genes: cysS

6. Glutaminyl-tRNA synthetase (GLNTRS), EC 6.1.1.18
   ATP + L-Glutamine + tRNA(Gln) -> AMP + L-Glutaminyl-tRNA(Gln) + Diphosphate  (cytosol)
   Genes: glnS

7. Glycyl-tRNA synthetase (GLYTRS), EC 6.1.1.14
   ATP + Glycine + tRNA(Gly) -> AMP + Glycyl-tRNA(Gly) + Diphosphate  (cytosol)
   Genes: glyS and glyQ

8. Histidyl-tRNA synthetase (HISTRS), EC 6.1.1.21
   ATP + L-Histidine + tRNA(His) -> AMP + L-Histidyl-tRNA(His) + Diphosphate  (cytosol)
   Genes: hisS

9. Isoleucyl-tRNA synthetase (ILETRS), EC 6.1.1.5
   ATP + L-Isoleucine + tRNA(Ile) -> AMP + L-Isoleucyl-tRNA(Ile) + Diphosphate  (cytosol)
   Genes: ileS

10. Leucyl-tRNA synthetase (LEUTRS), EC 6.1.1.4
   ATP + L-Leucine + tRNA(Leu) -> AMP + L-Leucyl-tRNA(Leu) + Diphosphate  (cytosol)
   Genes: leuS

11. Lysyl-tRNA synthetase (LYSTRS), EC 6.1.1.6
   ATP + L-Lysine + tRNA(Lys) -> AMP + L-Lysine-tRNA (Lys) + Diphosphate  (cytosol)
   Genes: lysU or lysS

12. Methionyl-tRNA synthetase (METTRS), EC 6.1.1.10
   ATP + L-Methionine + tRNA(Met) -> AMP + L-Methionyl-tRNA (Met) + Diphosphate  (cytosol)
   Genes: metG

13. Methionyl-tRNA formyltransferase (FMETTRS), EC 2.1.2.9
   10-Formyltetrahydrofolate + L-Methionyl-tRNA (Met) -> N-Formylmethionyl-tRNA + H+ + 5,6,7,8-Tetrahydrofolate  (cytosol)
   Genes: fmt

14. Phenylalanyl-tRNA synthetase (PHETRS), EC 6.1.1.20
   ATP + L-Phenylalanine + tRNA(Phe) -> AMP + L-Phenylalanyl-tRNA(Phe) + Diphosphate  (cytosol)
   Genes: pheT and pheS

15. Prolyl-tRNA synthetase (PROTRS), EC 6.1.1.15
   ATP + L-Proline + tRNA(Pro) -> AMP + Diphosphate + L-Prolyl-tRNA(Pro)  (cytosol)
   Genes: proS

16. Seryl-tRNA synthetase (SERTRS), EC 6.1.1.11
   ATP + L-Serine + tRNA(Ser) -> AMP + Diphosphate + L-Seryl-tRNA(Ser)  (cytosol)
   Genes: serS

17. Seryl-tRNA synthetase (selenocystein) (SERTRS2), EC 6.1.1.11
   ATP + L-Serine + tRNA(SeCys) -> AMP + Diphosphate + L-Seryl-tRNA(Sec)  (cytosol)
   Genes: serS

18. selenocysteine synthase (SELCYSS), EC 2.9.1.1
   Selenophosphate + L-Seryl-tRNA(Sec) -> H+ + Phosphate + L-Selenocysteinyl-tRNA(Sec)  (cytosol)
   Genes: selA

19. Threonyl-tRNA synthetase (THRTRS), EC 6.1.1.3
   ATP + L-Threonine + tRNA(Thr) -> AMP + Diphosphate + L-Threonyl-tRNA(Thr)  (cytosol)
   Genes: thrS

20. Tryptophanyl-tRNA synthetase (TRPTRS), EC 6.1.1.2
   ATP + tRNA(Trp) + L-Tryptophan -> AMP + Diphosphate + L-Tryptophanyl-tRNA(Trp)  (cytosol)
   Genes: trpS

21. tyrosyl-tRNA synthetase (TYRTRS), EC 6.1.1.1
   ATP + tRNA(Tyr) + L-Tyrosine -> AMP + Diphosphate + L-Tyrosyl-tRNA(Tyr)  (cytosol)
   Genes: tyrS

22. Valyl-tRNA synthetase (VALTRS), EC 6.1.1.9
   ATP + tRNA(Val) + L-Valine -> AMP + Diphosphate + L-Valyl-tRNA(Val)  (cytosol)
   Genes: valS

Genes: alaS, argS, asnS, aspS, cysS, fmt, glnS, glyS, glyQ, hisS, ileS, leuS, lysU, lysS, metG, pheT, pheS, proS, selA, serS, thrS, trpS, tyrS, valS